A KEGG organism pathway
Organism: Virgibacillus phasianinus (Prokaryotes > Bacteria > Bacilli > Virgibacillus) (part 7 of 8)
The steps and any description are KEGG's general ones. This genome's genes are matched to them by orthology.

## Further reactions
* UMP <=> Uridine. UMP + H2O <=> Uridine + Orthophosphate (R00963, EC 3.1.3.5). Catalysed by 5'-nucleotidase: CFK37_12070, CFK37_17580.
* UMP <=> Uracil. UMP + Diphosphate <=> Uracil + 5-Phospho-alpha-D-ribose 1-diphosphate (R00966, EC 2.4.2.9). Catalysed by uracil phosphoribosyltransferase: CFK37_07840; pyrimidine operon attenuation protein / uracil phosphoribosyltransferase: CFK37_16075.
* UMP <=> Uridine. UTP + Uridine <=> UDP + UMP (R00967). Catalysed by uridine kinase: CFK37_13625, CFK37_17065.
* UMP <=> Uridine. GTP + Uridine <=> GDP + UMP (R00968, EC 2.7.1.48). Catalysed by uridine kinase: CFK37_13625, CFK37_17065.
* UMP <=> Uridine. ITP + Uridine <=> IDP + UMP (R00970). Catalysed by uridine kinase: CFK37_13625, CFK37_17065.
* UMP <=> Uridine. dGTP + Uridine <=> dGDP + UMP (R01880). Catalysed by uridine kinase: CFK37_13625, CFK37_17065.
* UMP <=> Uridine. dTTP + Uridine <=> dTDP + UMP (R02097). Catalysed by uridine kinase: CFK37_13625, CFK37_17065.
* UMP <=> Uridine. dCTP + Uridine <=> dCDP + UMP (R02327). Catalysed by uridine kinase: CFK37_13625, CFK37_17065.
* UMP <=> Uridine. dUTP + Uridine <=> dUDP + UMP (R02332). Catalysed by uridine kinase: CFK37_13625, CFK37_17065.
* Thiamin diphosphate <=> Thiamin monophosphate. Thiamin diphosphate + H2O <=> Thiamin monophosphate + Orthophosphate (R00615, EC 3.6.1.-). Catalysed by ribosome biogenesis GTPase / thiamine phosphate phosphatase: rsgA.
* Thiamin diphosphate <=> Thiamin triphosphate. Thiamin diphosphate + ADP <=> Thiamin triphosphate + AMP (R11319, EC 2.7.4.3). Catalysed by adenylate kinase: CFK37_05360.
* Inositol 1-phosphate <=> myo-Inositol. Inositol 1-phosphate + H2O <=> myo-Inositol + Orthophosphate (R01185, EC 3.1.3.25). Catalysed by myo-inositol-1(or 4)-monophosphatase: CFK37_16395.
* myo-Inositol <=> 2,4,6/3,5-Pentahydroxycyclohexanone. myo-Inositol + NAD+ <=> 2,4,6/3,5-Pentahydroxycyclohexanone + NADH + H+ (R01183, EC 1.1.1.18). Catalysed by myo-inositol 2-dehydrogenase / D-chiro-inositol 1-dehydrogenase: CFK37_08625.
* 2,4,6/3,5-Pentahydroxycyclohexanone <=> 3D-3,5/4-Trihydroxycyclohexane-1,2-dione. 2,4,6/3,5-Pentahydroxycyclohexanone <=> 3D-3,5/4-Trihydroxycyclohexane-1,2-dione + H2O (R02782, EC 4.2.1.44). Catalysed by inosose dehydratase: CFK37_08620, CFK37_08635.
* Links Menaquinol and Menaquinone. 2 Menaquinol + Oxygen + n H+ <=> 2 Menaquinone + 2 H2O + n H+ (R09492, EC 7.1.1.5). Catalysed by cytochrome aa3-600 menaquinol oxidase subunit II: qoxA (CFK37_17550); cytochrome aa3-600 menaquinol oxidase subunit I: qoxB (CFK37_17555); cytochrome aa3-600 menaquinol oxidase subunit III: CFK37_07580, qoxC (CFK37_17560); cytochrome aa3-600 menaquinol oxidase subunit IV: CFK37_17565, CFK37_17570.
* Menaquinone <=> Menaquinol. Menaquinone + H+ + NADH <=> Menaquinol + NAD+ (R02964, EC 1.6.5.2). Catalysed by NAD(P)H dehydrogenase (quinone): wrbA (CFK37_07035).
* 2-Polyprenyl-6-methoxy-1,4-benzoquinone <=> 2-Polyprenyl-3-methyl-6-methoxy-1,4-benzoquinone. 2-Polyprenyl-6-methoxy-1,4-benzoquinone + S-Adenosyl-L-methionine <=> 2-Polyprenyl-3-methyl-6-methoxy-1,4-benzoquinone + S-Adenosyl-L-homocysteine (R08774). Catalysed by demethylmenaquinone methyltransferase / 2-methoxy-6-polyprenyl-1,4-benzoquinol methylase: CFK37_14820.
* L-Homocysteine <=> Hydrogen sulfide. L-Homocysteine + H2O <=> Hydrogen sulfide + Ammonia + 2-Oxobutanoate (R01283, EC 4.4.1.2). Catalysed by cystathionine gamma-lyase / homocysteine desulfhydrase: CFK37_01100.
* meso-2,6-Diaminoheptanedioate <=> UDP-N-acetylmuramoyl-L-alanyl-gamma-D-glutamyl-meso-2,6-diaminopimelate. ATP + UDP-N-acetylmuramoyl-L-alanyl-D-glutamate + meso-2,6-Diaminoheptanedioate <=> ADP + Orthophosphate + UDP-N-acetylmuramoyl-L-alanyl-gamma-D-glutamyl-meso-2,6-diaminopimelate (R02788, EC 6.3.2.13). Catalysed by UDP-N-acetylmuramoyl-L-alanyl-D-glutamate--2,6-diaminopimelate ligase: CFK37_03485, CFK37_04465, CFK37_07120, CFK37_07125, CFK37_16180.
* UDP-N-acetylmuramoyl-L-alanyl-gamma-D-glutamyl-meso-2,6-diaminopimelate <=> UDP-N-acetylmuramoyl-L-alanyl-D-glutamyl-6-carboxy-L-lysyl-D-alanyl-D-alanine. ATP + UDP-N-acetylmuramoyl-L-alanyl-gamma-D-glutamyl-meso-2,6-diaminopimelate + D-Alanyl-D-alanine <=> ADP + Orthophosphate + UDP-N-acetylmuramoyl-L-alanyl-D-glutamyl-6-carboxy-L-lysyl-D-alanyl-D-alanine (R04617, EC 6.3.2.10). Catalysed by UDP-N-acetylmuramoyl-tripeptide--D-alanyl-D-alanine ligase: CFK37_16175.
* UDP-N-acetylmuramoyl-L-alanyl-D-glutamyl-6-carboxy-L-lysyl-D-alanyl-D-alanine <=> Undecaprenyl-diphospho-N-acetylmuramoyl-L-alanyl-D-glutamyl-meso-2,6-diaminopimeloyl-D-alanyl-D-alanine. UDP-N-acetylmuramoyl-L-alanyl-D-glutamyl-6-carboxy-L-lysyl-D-alanyl-D-alanine + di-trans,poly-cis-Undecaprenyl phosphate <=> UMP + Undecaprenyl-diphospho-N-acetylmuramoyl-L-alanyl-D-glutamyl-meso-2,6-diaminopimeloyl-D-alanyl-D-alanine (R05630, EC 2.7.8.13). Catalysed by phospho-N-acetylmuramoyl-pentapeptide-transferase: CFK37_16170.
* Undecaprenyl-diphospho-N-acetylmuramoyl-L-alanyl-D-glutamyl-meso-2,6-diaminopimeloyl-D-alanyl-D-alanine <=> Undecaprenyl-diphospho-N-acetylmuramoyl-(N-acetylglucosamine)-L-alanyl-D-glutamyl-meso-2,6-diaminopimeloyl-D-alanyl-D-alanine. Undecaprenyl-diphospho-N-acetylmuramoyl-L-alanyl-D-glutamyl-meso-2,6-diaminopimeloyl-D-alanyl-D-alanine + UDP-N-acetyl-alpha-D-glucosamine <=> Undecaprenyl-diphospho-N-acetylmuramoyl-(N-acetylglucosamine)-L-alanyl-D-glutamyl-meso-2,6-diaminopimeloyl-D-alanyl-D-alanine + UDP (R05032, EC 2.4.1.227). Catalysed by UDP-N-acetylglucosamine--N-acetylmuramyl-(pentapeptide) pyrophosphoryl-undecaprenol N-acetylglucosamine transferase: CFK37_01200.
* Sucrose <=> D-Glucose + D-Fructose. Sucrose + H2O <=> D-Fructose + D-Glucose (R00801, EC 3.2.1.20). Catalysed by alpha-glucosidase: CFK37_11140.
* alpha,alpha'-Trehalose 6-phosphate <=> D-Glucose. H2O + alpha,alpha'-Trehalose 6-phosphate <=> D-Glucose + D-Glucose 6-phosphate (R00837, EC 3.2.1.93). Catalysed by trehalose-6-phosphate hydrolase: treC (CFK37_03360).
* D-Glucuronolactone <=> D-Glucarate. D-Glucuronolactone + NAD+ + 2 H2O <=> D-Glucarate + NADH + H+ (R02957, EC 1.2.1.3). Catalysed by aldehyde dehydrogenase (NAD+): CFK37_01210, CFK37_09170, CFK37_09310, CFK37_09525, CFK37_14465.
* 2,5-Dioxopentanoate <=> 2-Oxoglutarate. 2,5-Dioxopentanoate + NAD+ + H2O <=> 2-Oxoglutarate + NADH + H+ (R11768, EC 1.2.1.-). Catalysed by alpha-ketoglutaric semialdehyde dehydrogenase: CFK37_02305.
* O-Succinyl-L-homoserine <=> 2-Oxobutanoate. O-Succinyl-L-homoserine + H2O <=> 2-Oxobutanoate + Succinate + Ammonia (R00999, EC 2.5.1.48). Catalysed by cystathionine gamma-synthase: CFK37_04885.
* O-Succinyl-L-homoserine <=> L-Homocysteine. O-Succinyl-L-homoserine + Hydrogen sulfide <=> L-Homocysteine + Succinate (R01288, EC 2.5.1.48). Catalysed by cystathionine gamma-synthase: CFK37_04885.
* Indole-3-acetaldehyde <=> Indole-3-acetate. Indole-3-acetaldehyde + NAD+ + H2O <=> Indole-3-acetate + NADH + H+ (R02678, EC 1.2.1.3). Catalysed by aldehyde dehydrogenase (NAD+): CFK37_01210, CFK37_09170, CFK37_09310, CFK37_09525, CFK37_14465.
* (Indol-3-yl)acetamide <=> Indole-3-acetate. (Indol-3-yl)acetamide + H2O <=> Indole-3-acetate + Ammonia (R03096, EC 3.5.1.4). Catalysed by amidase: CFK37_04230, CFK37_07235, CFK37_09155.
* L-Formylkynurenine <=> Formylanthranilate. L-Formylkynurenine + H2O <=> Formylanthranilate + L-Alanine (R03936, EC 3.7.1.3). Catalysed by kynureninase: kynU.
* Formylanthranilate <=> Anthranilate. Formylanthranilate + H2O <=> Formate + Anthranilate (R00988, EC 3.5.1.9). Catalysed by arylformamidase: kynB.
* Anthranilate <=> L-Kynurenine. L-Kynurenine + H2O <=> Anthranilate + L-Alanine (R00987, EC 3.7.1.3). Catalysed by kynureninase: kynU.
* 3-Hydroxyanthranilate <=> Cinnavalininate. 2 3-Hydroxyanthranilate + 4 Oxygen <=> Cinnavalininate + 2 Superoxide + 2 Hydrogen peroxide + 2 H+ (R02670, EC 1.11.1.6). Catalysed by catalase: CFK37_00150, CFK37_03130, CFK37_07085.
* Nicotinate D-ribonucleotide <=> Nicotinate. Nicotinate D-ribonucleotide + Diphosphate + ADP + Orthophosphate <=> Nicotinate + 5-Phospho-alpha-D-ribose 1-diphosphate + ATP + H2O + H+ (R01724, EC 6.3.4.21). Catalysed by nicotinate phosphoribosyltransferase: CFK37_12630.
* Nicotinate D-ribonucleotide <=> Nicotinate D-ribonucleoside. Nicotinate D-ribonucleotide + H2O <=> Nicotinate D-ribonucleoside + Orthophosphate (R03346, EC 3.1.3.5). Catalysed by 5'-nucleotidase: CFK37_12070, CFK37_17580.
* Nicotinate D-ribonucleoside <=> Nicotinate. Nicotinate D-ribonucleoside + Orthophosphate <=> Nicotinate + alpha-D-Ribose 1-phosphate + H+ (R02295, EC 2.4.2.1). Catalysed by purine-nucleoside phosphorylase: CFK37_14550; purine-nucleoside phosphorylase: deoD.
* NAD+ <=> NADP+. ATP + NAD+ <=> ADP + NADP+ (R00104, EC 2.7.1.23). Catalysed by NAD+ kinase: CFK37_00500, CFK37_12740.
* dGDP <=> dGTP. dGTP + Pyruvate <=> dGDP + Phosphoenolpyruvate (R01858, EC 2.7.1.40). Catalysed by pyruvate kinase: pyk.
* dGDP <=> dGMP. ATP + dGMP <=> ADP + dGDP (R02090, EC 2.7.4.8). Catalysed by guanylate kinase: CFK37_16000.
* dCDP <=> dCMP. ATP + dCMP <=> ADP + dCDP (R01665, EC 2.7.4.25). Catalysed by CMP/dCMP kinase: CFK37_14760.
* 4-Methyl-2-oxopentanoate <=> L-Leucine. L-Leucine + H2O + NAD+ <=> 4-Methyl-2-oxopentanoate + Ammonia + NADH + H+ (R01088, EC 1.4.1.9). Catalysed by leucine dehydrogenase: CFK37_14385.
* Links Enzyme N6-(lipoyl)lysine + 4-Methyl-2-oxopentanoate and [Dihydrolipoyllysine-residue (2-methylpropanoyl)transferase] S-(3-methylbutanoyl)dihydrolipoyllysine. 4-Methyl-2-oxopentanoate + Enzyme N6-(lipoyl)lysine <=> [Dihydrolipoyllysine-residue (2-methylpropanoyl)transferase] S-(3-methylbutanoyl)dihydrolipoyllysine + CO2 (R01702, EC 1.2.4.4). Catalysed by 2-oxoisovalerate dehydrogenase E1 component subunit alpha: pdhA, CFK37_14400; 2-oxoisovalerate dehydrogenase E1 component subunit beta: CFK37_10915, CFK37_14405.
* L-Alanine <=> Pyruvate. L-Alanine + NAD+ + H2O <=> Pyruvate + Ammonia + NADH + H+ (R00396, EC 1.4.1.1). Catalysed by alanine dehydrogenase: ald (CFK37_10390), ald (CFK37_10505), ald (CFK37_12775).
* L-Alanine <=> D-Alanine (R00401, EC 5.1.1.1). Catalysed by alanine racemase: alr (CFK37_03190), alr (CFK37_11380), CFK37_17380.
* 2,3-Dihydroxytoluene <=> 2-Hydroxy-6-keto-2,4-heptadienoate. 2,3-Dihydroxytoluene + Oxygen <=> 2-Hydroxy-6-keto-2,4-heptadienoate (R04089, EC 1.13.11.2). Catalysed by catechol 2,3-dioxygenase: CFK37_00160, CFK37_04190.
* Formate <=> CO2. Formate + NAD+ <=> H+ + CO2 + NADH (R00519, EC 1.17.1.9). Catalysed by formate dehydrogenase major subunit: CFK37_16730.
* 4-Guanidinobutanamide <=> 4-Guanidinobutanoate. 4-Guanidinobutanamide + H2O <=> 4-Guanidinobutanoate + Ammonia (R03180, EC 3.5.1.4). Catalysed by amidase: CFK37_04230, CFK37_07235, CFK37_09155.
* D-Arginine <=> 5-Guanidino-2-oxopentanoate. D-Arginine + 2-Oxo acid <=> 5-Guanidino-2-oxopentanoate + D-Amino acid (R02924, EC 2.6.1.21). Catalysed by D-alanine transaminase: dat.
* Indole <=> L-Tryptophan. L-Serine + Indole <=> L-Tryptophan + H2O (R00674, EC 4.2.1.20). Catalysed by tryptophan synthase alpha chain: CFK37_04350; tryptophan synthase beta chain: trpB.
* Pyridoxamine phosphate <=> Pyridoxamine. ATP + Pyridoxamine <=> ADP + Pyridoxamine phosphate (R02493, EC 2.7.1.35). Catalysed by pyridoxine kinase: thiD.
* D-Gluconic acid <=> 6-Phospho-D-gluconate. ATP + D-Gluconic acid <=> ADP + 6-Phospho-D-gluconate (R01737, EC 2.7.1.12). Catalysed by gluconokinase: gntK (CFK37_07250).
* O-Phospho-L-serine <=> L-Cysteine. O-Phospho-L-serine + Hydrogen sulfide <=> L-Cysteine + Orthophosphate (R07274, EC 2.5.1.47). Catalysed by cysteine synthase: cysK.
* Thiamine <=> 5-(2-Hydroxyethyl)-4-methylthiazole + 4-Amino-5-hydroxymethyl-2-methylpyrimidine. Thiamine + H2O <=> 4-Amino-5-hydroxymethyl-2-methylpyrimidine + 5-(2-Hydroxyethyl)-4-methylthiazole + H+ (R02133, EC 3.5.99.2). Catalysed by thiaminase (transcriptional activator TenA): tenA (CFK37_04690).
* 4-Amino-5-aminomethyl-2-methylpyrimidine <=> 4-Amino-5-hydroxymethyl-2-methylpyrimidine. 4-Amino-5-aminomethyl-2-methylpyrimidine + H2O <=> 4-Amino-5-hydroxymethyl-2-methylpyrimidine + Ammonia (R09993, EC 3.5.99.2). Catalysed by thiaminase (transcriptional activator TenA): tenA.
* Thymine <=> Thymidine. Thymidine + Orthophosphate <=> Thymine + 2-Deoxy-D-ribose 1-phosphate (R01570, EC 2.4.2.2). Catalysed by pyrimidine-nucleoside phosphorylase: deoA.
* Thymidine <=> dTMP. ATP + Thymidine <=> ADP + dTMP (R01567, EC 2.7.1.21). Catalysed by thymidine kinase: CFK37_07780.
* Thymidine <=> dTMP. dTMP + H2O <=> Thymidine + Orthophosphate (R01569, EC 3.1.3.5). Catalysed by 5'-nucleotidase: CFK37_12070, CFK37_17580.
* Coenzyme F420 <=> Coenzyme F420-3. ATP + Coenzyme F420 + L-Glutamate <=> ADP + Coenzyme F420-3 + Orthophosphate (R09401, EC 6.3.2.32). Catalysed by gamma-F420-2:alpha-L-glutamate ligase: CFK37_13350, CFK37_13355.
* 7,8-Diaminononanoate <=> 8-Amino-7-(carboxyamino)nonanoate. 7,8-Diaminononanoate + CO2 <=> 8-Amino-7-(carboxyamino)nonanoate (R12933, EC 6.3.3.3). Catalysed by dethiobiotin synthetase: CFK37_17925.
* 3-Hydroxypimeloyl-CoA <=> 3-Oxopimeloyl-CoA. 3-Hydroxypimeloyl-CoA + NAD+ <=> 3-Oxopimeloyl-CoA + NADH + H+ (R05305, EC 1.1.1.35). Catalysed by 3-hydroxyacyl-CoA dehydrogenase: CFK37_11945.
* 3-Oxopimeloyl-CoA <=> Glutaryl-CoA. 3-Oxopimeloyl-CoA + CoA <=> Glutaryl-CoA + Acetyl-CoA (R05586, EC 2.3.1.16). Catalysed by acetyl-CoA acyltransferase: CFK37_00555, CFK37_11950.
* Biotin <=> Biotinyl-5'-AMP. ATP + Biotin <=> Diphosphate + Biotinyl-5'-AMP (R01074, EC 6.3.4.15). Catalysed by BirA family transcriptional regulator, biotin operon repressor / biotin---[acetyl-CoA-carboxylase] ligase: CFK37_14920.
* Biotinyl-5'-AMP <=> Holo-[carboxylase]. Biotinyl-5'-AMP + Apo-[carboxylase] <=> AMP + Holo-[carboxylase] (R05145, EC 6.3.4.15). Catalysed by BirA family transcriptional regulator, biotin operon repressor / biotin---[acetyl-CoA-carboxylase] ligase: CFK37_14920.
* Allantoate <=> (S)-Ureidoglycine. Allantoate + H2O <=> (S)-Ureidoglycine + Ammonia + CO2 (R02423, EC 3.5.3.9). Catalysed by allantoate deiminase: CFK37_01505, CFK37_09580.
* Starch <=> Dextrin. Starch <=> Dextrin + Maltose (R02112, EC 3.2.1.133). Catalysed by cyclomaltodextrinase / maltogenic alpha-amylase / neopullulanase: CFK37_00680, CFK37_03610, CFK37_11120.
* Cyclomaltodextrin <=> Maltodextrin. Cyclomaltodextrin + H2O <=> Maltodextrin (R03122, EC 3.2.1.54). Catalysed by cyclomaltodextrinase / maltogenic alpha-amylase / neopullulanase: CFK37_00680, CFK37_03610, CFK37_11120.
* Maltodextrin <=> Maltose. Maltodextrin + H2O <=> Maltose (R11262, EC 3.2.1.133). Catalysed by cyclomaltodextrinase / maltogenic alpha-amylase / neopullulanase: CFK37_00680, CFK37_03610, CFK37_11120.
* Maltose <=> D-Glucose. Maltose + H2O <=> 2 D-Glucose (R00028, EC 3.2.1.20). Catalysed by alpha-glucosidase: CFK37_11140.
* S-Adenosyl-L-homocysteine <=> S-Inosyl-L-homocysteine. S-Adenosyl-L-homocysteine + H2O <=> S-Inosyl-L-homocysteine + Ammonia (R00193, EC 3.5.4.28). Catalysed by 5-methylthioadenosine/S-adenosylhomocysteine deaminase: CFK37_00740.
* 4a-Hydroxytetrahydrobiopterin <=> Dihydrobiopterin. 4a-Hydroxytetrahydrobiopterin <=> Dihydrobiopterin + H2O (R04734, EC 4.2.1.96). Catalysed by 4a-hydroxytetrahydrobiopterin dehydratase: CFK37_06410.
* Tetrahydrobiopterin <=> 7,8-Dihydrobiopterin. Tetrahydrobiopterin + NADP+ <=> 7,8-Dihydrobiopterin + NADPH + H+ (R11765, EC 1.5.1.3). Catalysed by dihydrofolate reductase: CFK37_15085.
* N-Acetylneuraminate <=> N-Acetyl-D-mannosamine. N-Acetylneuraminate <=> N-Acetyl-D-mannosamine + Pyruvate (R01811, EC 4.1.3.3). Catalysed by N-acetylneuraminate lyase: CFK37_01530.
* L-2,4-Diaminobutanoate <=> 1,3-Diaminopropane. L-2,4-Diaminobutanoate <=> 1,3-Diaminopropane + CO2 (R07650, EC 4.1.1.86). Catalysed by L-2,4-diaminobutyrate decarboxylase: CFK37_18800.
* Galactosylceramide <=> GM4. Galactosylceramide + N-Acetylneuraminate <=> GM4 + H2O (R04018, EC 3.2.1.18). Catalysed by sialidase-1: CFK37_08545.
* Galactosylceramide <=> Sulfatide. Sulfatide + H2O <=> Galactosylceramide + Sulfate (R04856, EC 3.1.6.1). Catalysed by arylsulfatase: CFK37_08495.
* Reduced FMN <=> FMN. Reduced FMN + NADP+ <=> FMN + NADPH + H+ (R05706, EC 1.5.1.38). Catalysed by FMN reductase: ssuE, CFK37_18160.
* Formaldehyde <=> Formate. Formaldehyde + NAD+ + H2O <=> Formate + NADH + H+ (R00604, EC 1.2.1.46). Catalysed by glutathione-independent formaldehyde dehydrogenase: fdhA (CFK37_01805).
* (GalNAc)2 (GlcA)1 (S)2 <=> DWA-2. G12336 + H2O <=> DWA-2 + N-Acetylgalactosamine 4-sulfate (R07825, EC 3.2.1.35). Catalysed by hyaluronoglucosaminidase: CFK37_08530, CFK37_09225, CFK37_10320.
* Molybdoenzyme molybdenum cofactor <=> Guanylyl molybdenum cofactor. Molybdoenzyme molybdenum cofactor + GTP <=> Guanylyl molybdenum cofactor + Diphosphate (R11581, EC 2.7.7.77). Catalysed by molybdenum cofactor guanylyltransferase: CFK37_15090.
* 5-Oxoproline <=> L-Glutamate. ATP + 5-Oxoproline + 2 H2O <=> ADP + Orthophosphate + L-Glutamate (R00251, EC 3.5.2.9). Catalysed by 5-oxoprolinase (ATP-hydrolysing) subunit A: CFK37_09820.
* Propanoate <=> Propanoyl-CoA. ATP + Propanoate + CoA <=> ADP + Orthophosphate + Propanoyl-CoA (R00920, EC 6.2.1.13). Catalysed by acetate---CoA ligase (ADP-forming): CFK37_09490.
* Propanoate <=> Propanoyl-CoA. ATP + Propanoate + CoA <=> AMP + Diphosphate + Propanoyl-CoA (R00925, EC 6.2.1.1). Catalysed by acetyl-CoA synthetase: CFK37_02065, CFK37_06030.
* Propanoate <=> Propanoyl phosphate. ATP + Propanoate <=> ADP + Propanoyl phosphate (R01353, EC 2.7.2.1). Catalysed by acetate kinase: CFK37_12760.
* D-Galactosamine 6-phosphate <=> D-Tagatose 6-phosphate. D-Galactosamine 6-phosphate + H2O <=> D-Tagatose 6-phosphate + Ammonia (R08365, EC 3.5.99.-). Catalysed by D-galactosamine 6-phosphate deaminase/isomerase: CFK37_08690.
* D-Tagatose 6-phosphate <=> D-Tagatose 1,6-bisphosphate. D-Tagatose 6-phosphate + ATP <=> D-Tagatose 1,6-bisphosphate + ADP (R03236, EC 2.7.1.11, 2.7.1.144). Catalysed by 6-phosphofructokinase 1: pfkA; tagatose 6-phosphate kinase: CFK37_08700.
* D-Tagatose 1,6-bisphosphate <=> D-Glyceraldehyde 3-phosphate. D-Tagatose 1,6-bisphosphate <=> Glycerone phosphate + D-Glyceraldehyde 3-phosphate (R01069, EC 4.1.2.40). Catalysed by tagatose 1,6-diphosphate aldolase: CFK37_08705.
* D-Tagatose 6-phosphate <=> D-Tagatose 1,6-bisphosphate. CTP + D-Tagatose 6-phosphate <=> CDP + D-Tagatose 1,6-bisphosphate (R03237, EC 2.7.1.11). Catalysed by 6-phosphofructokinase 1: pfkA.
* D-Tagatose 6-phosphate <=> D-Tagatose 1,6-bisphosphate. UTP + D-Tagatose 6-phosphate <=> UDP + D-Tagatose 1,6-bisphosphate (R03238, EC 2.7.1.11). Catalysed by 6-phosphofructokinase 1: pfkA.
* D-Tagatose 6-phosphate <=> D-Tagatose 1,6-bisphosphate. ITP + D-Tagatose 6-phosphate <=> IDP + D-Tagatose 1,6-bisphosphate (R03239, EC 2.7.1.11). Catalysed by 6-phosphofructokinase 1: pfkA.
* myo-Inositol 4-phosphate <=> myo-Inositol. myo-Inositol 4-phosphate + H2O <=> myo-Inositol + Orthophosphate (R01186, EC 3.1.3.25). Catalysed by myo-inositol-1(or 4)-monophosphatase: CFK37_16395.
* Glycerone <=> Glycerone phosphate. Phosphoenolpyruvate + Glycerone <=> Pyruvate + Glycerone phosphate (R01012, EC 2.7.1.121). Catalysed by phosphoenolpyruvate---glycerone phosphotransferase subunit DhaK: CFK37_10780, CFK37_18070; phosphoenolpyruvate---glycerone phosphotransferase subunit DhaL: dhaL (CFK37_10785), dhaL (CFK37_18065); phosphoenolpyruvate---glycerone phosphotransferase subunit DhaM: CFK37_10790.
* 4-Aminobutyraldehyde <=> 4-Aminobutanoate. 4-Aminobutyraldehyde + NADP+ + H2O <=> 4-Aminobutanoate + NADPH + H+ (R01986, EC 1.2.1.3). Catalysed by aldehyde dehydrogenase (NAD+): CFK37_01210, CFK37_09170, CFK37_09310, CFK37_09525, CFK37_14465.
* 4-Aminobutyraldehyde <=> 4-Aminobutanoate. 4-Aminobutyraldehyde + NAD+ + H2O <=> 4-Aminobutanoate + NADH + H+ (R02549, EC 1.2.1.3). Catalysed by aldehyde dehydrogenase (NAD+): CFK37_01210, CFK37_09170, CFK37_09310, CFK37_09525, CFK37_14465.
* Putrescine <=> N-Acetylputrescine. Acetyl-CoA + Putrescine <=> CoA + N-Acetylputrescine (R01154, EC 2.3.1.57). Catalysed by diamine N-acetyltransferase: CFK37_18330, CFK37_18915, CFK37_19375.
* Putrescine <=> 4-Aminobutyraldehyde. Putrescine + Pyruvate <=> 4-Aminobutyraldehyde + L-Alanine (R08714, EC 2.6.1.113). Catalysed by putrescine---pyruvate transaminase: CFK37_11330.
* 5-Hydroxy-N-formylkynurenine <=> 5-Hydroxykynurenine. 5-Hydroxy-N-formylkynurenine + H2O <=> 5-Hydroxykynurenine + Formate (R04911, EC 3.5.1.9). Catalysed by arylformamidase: kynB.
* L-Glutamate 5-semialdehyde <=> L-Glutamate. L-Glutamate 5-semialdehyde + NAD+ + H2O <=> L-Glutamate + NADH + H+ (R00245, EC 1.2.1.88). Catalysed by 1-pyrroline-5-carboxylate dehydrogenase: pruA.
* 3'-Phosphoadenylyl sulfate <=> Adenylyl sulfate. 3'-Phosphoadenylyl sulfate + H2O <=> Adenylyl sulfate + Orthophosphate (R00508, EC 3.1.3.7). Catalysed by 3'(2'), 5'-bisphosphate nucleotidase: cysQ (CFK37_02095); bifunctional oligoribonuclease and PAP phosphatase NrnA: CFK37_12890.
* Galactitol <=> Galactitol 1-phosphate. Galactitol + Protein N(pi)-phospho-L-histidine <=> Galactitol 1-phosphate + Protein histidine (R05570, EC 2.7.1.200). Catalysed by galactitol PTS system EIIA component: CFK37_10460; galactitol PTS system EIIB component: CFK37_10465; galactitol PTS system EIIC component: CFK37_10470.
* Lactose <=> alpha-D-Glucose + D-Galactose. Lactose + H2O <=> alpha-D-Glucose + D-Galactose (R01678, EC 3.2.1.23). Catalysed by beta-galactosidase: CFK37_08655.
* Raffinose <=> Sucrose. Raffinose + H2O <=> D-Galactose + Sucrose (R01103, EC 3.2.1.22). Catalysed by alpha-galactosidase: CFK37_08460.
* Melibiose <=> D-Glucose. Melibiose + H2O <=> D-Galactose + D-Glucose (R01101, EC 3.2.1.22). Catalysed by alpha-galactosidase: CFK37_08460.
* D-Gal alpha 1->6D-Gal alpha 1->6D-Glucose <=> D-Galactose. D-Gal alpha 1->6D-Gal alpha 1->6D-Glucose + H2O <=> D-Galactose + Melibiose (R05549, EC 3.2.1.22). Catalysed by alpha-galactosidase: CFK37_08460.
* Raffinose <=> Stachyose. Stachyose + H2O <=> Raffinose + D-Galactose (R03634, EC 3.2.1.22). Catalysed by alpha-galactosidase: CFK37_08460.
* sn-Glycerol 3-phosphate <=> Glycerone phosphate. sn-Glycerol 3-phosphate + NAD+ <=> Glycerone phosphate + NADH + H+ (R00842, EC 1.1.1.94). Catalysed by glycerol-3-phosphate dehydrogenase (NAD(P)+): CFK37_14780.
* sn-Glycerol 3-phosphate <=> Glycerone phosphate. sn-Glycerol 3-phosphate + NADP+ <=> Glycerone phosphate + NADPH + H+ (R00844, EC 1.1.1.94). Catalysed by glycerol-3-phosphate dehydrogenase (NAD(P)+): CFK37_14780.
* sn-Glycerol 3-phosphate <=> Glycerol. ATP + Glycerol <=> ADP + sn-Glycerol 3-phosphate (R00847, EC 2.7.1.30). Catalysed by glycerol kinase: glpK (CFK37_10775).
* sn-Glycerol 3-phosphate <=> Glycerone phosphate. sn-Glycerol 3-phosphate + FAD <=> Glycerone phosphate + FADH2 (R00848, EC 1.1.5.3). Catalysed by glycerol-3-phosphate dehydrogenase: CFK37_11605.
* sn-Glycerol 3-phosphate <=> 1-Acyl-sn-glycerol 3-phosphate. Acyl phosphate + sn-Glycerol 3-phosphate <=> 1-Acyl-sn-glycerol 3-phosphate + Orthophosphate (R12241, EC 2.3.1.275). Catalysed by acyl phosphate:glycerol-3-phosphate acyltransferase: CFK37_00410, CFK37_04045, CFK37_15325.
* 1,2-Diacyl-sn-glycerol <=> Phosphatidate. ATP + 1,2-Diacyl-sn-glycerol <=> ADP + Phosphatidate (R02240, EC 2.7.1.107). Catalysed by diacylglycerol kinase (ATP): CFK37_02620, CFK37_08865.
* Diglucosyldiacylglycerol <=> Glycerophosphoglycoglycerolipid. Phosphatidylglycerol + Diglucosyldiacylglycerol <=> 1,2-Diacyl-sn-glycerol + Glycerophosphoglycoglycerolipid (R05081, EC 2.7.8.20). Catalysed by lipoteichoic acid synthase: CFK37_00400, CFK37_04495, CFK37_14100.
* alpha-Kojibiosyldiacylglycerol <=> Glycerophosphoglycoglycerolipid. Phosphatidylglycerol + alpha-Kojibiosyldiacylglycerol <=> 1,2-Diacyl-sn-glycerol + Glycerophosphoglycoglycerolipid (R10849, EC 2.7.8.20). Catalysed by lipoteichoic acid synthase: CFK37_00400, CFK37_04495, CFK37_14100.
* N-Acetyl-D-glucosamine 6-phosphate <=> D-Glucosamine 6-phosphate. N-Acetyl-D-glucosamine 6-phosphate + H2O <=> D-Glucosamine 6-phosphate + Acetate (R02059, EC 3.5.1.25). Catalysed by N-acetylglucosamine-6-phosphate deacetylase: nagA (CFK37_08695), nagA (CFK37_11460).
* N-Acetyl-D-glucosamine 6-phosphate <=> N-Acetyl-D-mannosamine 6-phosphate (R02087, EC 5.1.3.9). Catalysed by N-acylglucosamine-6-phosphate 2-epimerase: CFK37_01510.
* N-Acetyl-D-glucosamine 6-phosphate <=> N-Acetylmuramic acid 6-phosphate. (R)-Lactate + N-Acetyl-D-glucosamine 6-phosphate <=> N-Acetylmuramic acid 6-phosphate + H2O (R08555, EC 4.2.1.126). Catalysed by N-acetylmuramic acid 6-phosphate etherase: murQ (CFK37_11185).
* Lactosylceramide <=> Globotriaosylceramide. H2O + Globotriaosylceramide <=> D-Galactose + Lactosylceramide (R05961, EC 3.2.1.22). Catalysed by alpha-galactosidase: CFK37_08460.
* Globotriaosylceramide <=> Globoside. H2O + Globoside <=> N-Acetyl-D-galactosamine + Globotriaosylceramide (R05963, EC 3.2.1.52). Catalysed by hexosaminidase: CFK37_08550, CFK37_19315.
* GM3 <=> GM2. GM2 + H2O <=> GM3 + N-Acetyl-D-galactosamine (R06004, EC 3.2.1.52). Catalysed by hexosaminidase: CFK37_08550, CFK37_19315.
* CDP-diacylglycerol <=> Phosphatidylglycerophosphate. CDP-diacylglycerol + sn-Glycerol 3-phosphate <=> CMP + Phosphatidylglycerophosphate (R01801, EC 2.7.8.5). Catalysed by CDP-diacylglycerol---glycerol-3-phosphate 3-phosphatidyltransferase: pgsA (CFK37_15510).
* Cardiolipin <=> Phosphatidylglycerol. 2 Phosphatidylglycerol <=> Cardiolipin + Glycerol (R07390, EC 2.7.8.-). Catalysed by cardiolipin synthase A/B: cls (CFK37_07425), cls (CFK37_08870).
* D-Glucose 6-phosphate <=> D-Glucose. ATP + D-Glucose <=> ADP + D-Glucose 6-phosphate (R00299, EC 2.7.1.2). Catalysed by glucokinase: CFK37_08465, CFK37_14095.
* D-Glucose 6-phosphate <=> D-Fructose 6-phosphate (R00771, EC 5.3.1.9). Catalysed by glucose-6-phosphate isomerase: CFK37_12335.
* D-Ornithine <=> 5-Amino-2-oxopentanoic acid. D-Ornithine + 2-Oxo acid <=> 5-Amino-2-oxopentanoic acid + D-Amino acid (R02459, EC 2.6.1.21). Catalysed by D-alanine transaminase: dat.
* Lactosylceramide <=> Glucosylceramide. Lactosylceramide + H2O <=> Glucosylceramide + D-Galactose (R03355, EC 3.2.1.23). Catalysed by beta-galactosidase: CFK37_08655.
* Lactosylceramide sulfate <=> Gangliotriaosylceramide-II3 sulfate. Gangliotriaosylceramide-II3 sulfate + H2O <=> Lactosylceramide sulfate + N-Acetyl-D-galactosamine (R12963, EC 3.2.1.52). Catalysed by hexosaminidase: CFK37_08550, CFK37_19315.
* Glutathione <=> Cys-Gly. Glutathione + H2O <=> Cys-Gly + L-Glutamate (R00494, EC 3.4.19.13). Catalysed by gamma-glutamyltranspeptidase / glutathione hydrolase: CFK37_08285, ggt (CFK37_19270).
* Glutathione <=> (5-L-Glutamyl)-L-amino acid. Glutathione + L-Amino acid <=> Cys-Gly + (5-L-Glutamyl)-L-amino acid (R01262, EC 2.3.2.2). Catalysed by gamma-glutamyltranspeptidase / glutathione hydrolase: CFK37_08285, ggt.
* R-S-Glutathione <=> R-S-Cysteinylglycine. R-S-Glutathione + H2O <=> R-S-Cysteinylglycine + L-Glutamate (R03916, EC 2.3.2.2). Catalysed by gamma-glutamyltranspeptidase / glutathione hydrolase: CFK37_08285, ggt.
* Glutathione disulfide <=> Glutathione. 2 Glutathione + NADP+ <=> Glutathione disulfide + NADPH + H+ (R00115, EC 1.8.1.7). Catalysed by glutathione reductase (NADPH): CFK37_01755.
* Glutathione disulfide <=> Glutathione. Hydrogen peroxide + 2 Glutathione <=> Glutathione disulfide + 2 H2O (R00274, EC 1.11.1.9). Catalysed by glutathione peroxidase: CFK37_04010.
* L-Fuculose 1-phosphate <=> Glycerone phosphate. L-Fuculose 1-phosphate <=> Glycerone phosphate + (S)-Lactaldehyde (R02262, EC 4.1.2.17). Catalysed by L-fuculose-phosphate aldolase: CFK37_09725.

This pathway is Metabolic pathways - Virgibacillus phasianinus.
KEGG pathway vil01100
